Cell Envelope Biosynthesis, O antigen Biosynthesis in Pseudomonas putida KT2440
Subsystem of m9-EX_glc_e7.44-osmotic_stress_60minContext_Model (extrevaro/e-merlin), a genome-scale metabolic model of Pseudomonas putida KT2440. It holds 10 reactions and 13 genes.
The model file names no subsystems; reactions are grouped by the subsystem or pathway that their identifiers have in BiGG, VMH, KEGG or MetaCyc, so a group may be only a fragment of its pathway.

1. Alpha D rhamnosyltransferase  WbpZ  Pseudomonas specific
   GDP D rhamnose + Undecaprenyl diphospho N-acetyl-glucosamine => GMP C10H12N5O8P + Rhamnosyl alpha 1 3 N acetyl glucosamine undecaprenyl diphosphate  (cytosol)
   Genes: PP_1802

2. Alpha D rhamnosyltransferase  WbpY  Pseudomonas specific
   2 GDP D rhamnose + Rhamnosyl alpha 1 3 N acetyl glucosamine undecaprenyl diphosphate => 3n Rhamnosyl alfa 1 3 N acetyl glucosamine undecaprenyl diphosphate + 2 GMP C10H12N5O8P  (cytosol)
   Genes: PP_1801

3. UDP D GlcNAc 4 6 dehydratase
   UDP-N-acetyl-D-glucosamine => H2O + UDP 2 acetamido 2 6 dideoxy D xylo 4 hexulose  (cytosol)
   Genes: PP_1805

4. UDP 2 acetamido 2 6 dideoxy D xylo 4 hexulose
   H+ + NADPH + UDP 2 acetamido 2 6 dideoxy D xylo 4 hexulose => NADP+ + UDP 2 acetamido 2 deoxy D quinovose  (cytosol)
   Genes: PP_1803

5. UDP 2 acetamido 2 deoxy D quinovoseundecaprenylphosphate transferase
   Undecaprenyl phosphate + UDP 2 acetamido 2 deoxy D quinovose => UMP C9H11N2O9P + Undecaprenyl diphospho 2 acetamido 2 deoxy D quinovose  (cytosol)
   Genes: PP_1804

6. O specific antigen  B band  Pputida transport via ABC system  periplasm
   ATP C10H12N5O13P3 [cytosol] + H2O [cytosol] + Undecaprenyl diphospho 2 acetamido 2 deoxy D quinovose [cytosol] => ADP C10H12N5O10P2 [cytosol] + H+ [cytosol] + Phosphate [cytosol] + Undecaprenyl diphospho 2 acetamido 2 deoxy D quinovose [periplasm]
   Genes: PP_1778 and PP_1779

7. Pseudomonas LPS O antigen ligase  periplasm
   Lipopolysaccharide core Pputida + Undecaprenyl diphospho 2 acetamido 2 deoxy D quinovose => H+ + Lipopolysacharide LPS from P putida KT2440 + Undecaprenyl diphosphate  (periplasm)
   Genes: PP_4936

8. P putida exopolysacharide LPS   transport via ABC system  periplasm to extracellular
   ATP C10H12N5O13P3 [cytosol] + H2O [cytosol] + Lipopolysacharide LPS from P putida KT2440 [periplasm] => ADP C10H12N5O10P2 [cytosol] + H+ [cytosol] + Lipopolysacharide LPS from P putida KT2440 [extracellular space] + Phosphate [cytosol]
   Genes: PP_0953 and PP_0954 and PP_0955 and PP_0982 and PP_0983

9. O specific antigen  B band  Pputida transport via flipase
   Undecaprenyl diphospho 2 acetamido 2 deoxy D quinovose [cytosol] => Undecaprenyl diphospho 2 acetamido 2 deoxy D quinovose [periplasm]

10. Undecaprenol phosphate galactosephosphotransferase
   Undecaprenyl phosphate + UDPgalactose => Undecaprenyl diphosphate galactose + UMP C9H11N2O9P  (cytosol)
   Genes: PP_1804

Genes: PP_1778, PP_1779, PP_4936, PP_0953, PP_0954, PP_0955, PP_0982, PP_0983, PP_1802, PP_1801, PP_1805, PP_1804, PP_1803